One subsystem of Lactobacillus acidipiscis strain JCM 10692 (Tjmoutinho/Lactobacillus), a genome-scale metabolic model of Ligilactobacillus acidipiscis: 11 reactions and 16 genes.
The model file names no subsystems; reactions are grouped by the subsystem or pathway that their identifiers have in BiGG, VMH, KEGG or MetaCyc, so a group may be only a fragment of its pathway.

- ATP + D-Ribulose <=> ADP + H+ + D-Ribulose5-phosphate in the cytosol. ATP:D-ribulose 5-phosphotransferase (EC 2.7.1.16, 2.7.1.47), encoded by 89059_._4_._peg_._2532.
- Xylose <=> D-Lyxulose in the cytosol. D-xylose aldose-ketose-isomerase (EC 5.3.1.5), encoded by 89059_._4_._peg_._2067.
- UTP + Glucose-1-phosphate <=> PPi + UDP-glucose in the cytosol. UTP:alpha-D-glucose-1-phosphate uridylyltransferase (EC 2.7.7.9), encoded by 89059_._4_._peg_._1846 or 89059_._4_._peg_._1847 or 89059_._4_._peg_._585.
- H2O + 2 NAD + UDP-glucose <=> 2 NADH + 3 H+ + UDPglucuronate in the cytosol. UDP-glucose:NAD+ 6-oxidoreductase (EC 1.1.1.22), encoded by 89059_._4_._peg_._556.
- NAD + 2-keto-3-deoxygluconate <=> NADH + H+ + 2,5-Diketo-3-deoxy-D-gluconate in the cytosol. 2-Dehydro-3-deoxy-D-gluconate:NAD+ 5-oxidoreductase (EC 1.1.1.125, 1.1.1.127), encoded by 89059_._4_._peg_._2928 or 89059_._4_._peg_._2928.
- NADP + L-Lyxitol <=> NADPH + H+ + L-Arabinose in the cytosol. L-Arabitol:NADP+ 1-oxidoreductase (EC 1.1.1.21), encoded by 89059_._4_._peg_._127 or 89059_._4_._peg_._2420 or 89059_._4_._peg_._2445 or 89059_._4_._peg_._2739.
- L-Arabinose <=> L-Ribulose in the cytosol. L-Arabinose aldose-ketose-isomerase (EC 5.3.1.4), encoded by 89059_._4_._peg_._2530 or 89059_._4_._peg_._1554.
- ATP + L-Ribulose <=> ADP + H+ + L-ribulose-5-phosphate in the cytosol. ATP:L-ribulose 5-phosphotransferase (EC 2.7.1.16), encoded by 89059_._4_._peg_._2532.
- L-ribulose-5-phosphate <=> D-Xylulose5-phosphate in the cytosol. L-ribulose-5-phosphate 4-epimerase (EC 5.1.3.4), encoded by 89059_._4_._peg_._2531.
- L-ribulose-5-phosphate <=> L-Xylulose 5-phosphate in the cytosol. L-ribulose-5-phosphate 3-epimerase (EC 5.-.-.-, 5.1.3.1, 5.1.3.22), encoded by 89059_._4_._peg_._2344.
- L-Xylulose 1-phosphate <=> Glycerone-phosphate + Glycolaldehyde in the cytosol. L-xylulose 1-phosphate glycolaldehyde-lyase (glycerone-phosphate-forming) (EC 4.1.2.19), encoded by 89059_._4_._peg_._1248.

Subsystem: Pentose and glucuronate interconversions